Gut microbiome atlas model msp_0023: Citrate cycle (TCA cycle)
Organism: Bacteroides caccae (metagenomic species pangenome msp_0023)
12 reactions.
The model file names no subsystems; reactions are grouped by the subsystem or pathway that their identifiers have in BiGG, VMH, KEGG or MetaCyc, so a group may be only a fragment of its pathway.

1. Oxalosuccinate:NADP+ oxidoreductase (decarboxylating), EC 1.1.1.42
   H+ + Oxalosuccinate -> CO2 + 2-Oxoglutarate  (cytosol)

2. 2-oxoglutarate:ferredoxin oxidoreductase (decarboxylating), EC 1.2.7.3
   CoA + 2-Oxoglutarate + 2 Oxidizedferredoxin -> CO2 + 2 H+ + Succinyl-CoA + 2 Reducedferredoxin  (cytosol)

3. Succinate:CoA ligase (ADP-forming), EC 6.2.1.4, 6.2.1.5
   ATP + CoA + Succinate <-> ADP + Phosphate + Succinyl-CoA  (cytosol)

4. succinyl-CoA:enzyme N6-(dihydrolipoyl)lysine S-succinyltransferase, EC 2.3.1.61
   Succinyl-CoA + Dihydrolipoamide <-> CoA + S-Succinyldihydrolipoamide  (cytosol)

5. (S)-malate:NAD+ oxidoreductase, EC 1.1.1.37
   NAD + L-Malate <-> NADH + Oxaloacetate + H+  (cytosol)

6. Pyruvate:carbon-dioxide ligase (ADP-forming), EC 6.4.1.1
   ATP + Pyruvate + H2CO3 <-> ADP + Phosphate + Oxaloacetate + H+  (cytosol)

7. Citrate oxaloacetate-lyase ((pro-3S)-CH2COO- -> acetyl-CoA), EC 2.3.3.1, 2.3.3.3, 4.1.3.7
   H2O + Acetyl-CoA + Oxaloacetate -> CoA + H+ + Citrate  (cytosol)

8. citrate hydro-lyase, EC 4.2.1.3, 4.2.1.4
   Citrate <-> H2O + cis-Aconitate  (cytosol)

9. isocitrate hydro-lyase, EC 4.2.1.3
   Isocitrate <-> H2O + cis-Aconitate  (cytosol)

10. (S)-Malate hydro-lyase, EC 4.2.1.2
   L-Malate <-> H2O + Fumarate  (cytosol)

11. Succinate:ubiquinone oxidoreductase, EC 1.3.5.1
   Succinate + Q <-> Fumarate + QH2  (cytosol)

12. Isocitrate:NADP+ oxidoreductase (decarboxylating), EC 1.1.1.42
   NADPH + H+ + Oxalosuccinate -> NADP + Isocitrate  (cytosol)